AGORA2 Salmonella enterica subsp enterica serovar Agona str 05 O 06: Tryptophan metabolism
Organism: Salmonella enterica subsp enterica serovar Agona str 05 O 06
16 reactions and 26 genes.

- 5-hydroxy-L-tryptophan + H+ -> CO2 + Serotonin in the cytosol. 5-Hydroxy-L-Tryptophan Decarboxy-Lyase (EC 4.1.1.28), encoded by WP_001005548.1 or SA05_RS19550. MetaNetX MNXR95078.
- 5-hydroxykynurenine + H+ -> 5-Hydroxykynurenamine + CO2 in the cytosol. 5-Hydroxykynurenamine Decarboxy-Lyase (EC 4.1.1.28), encoded by SA05_RS19550 or WP_001005548.1. MetaNetX MNXR279.
- 2 Acetyl-CoA <-> Acetoacetyl-CoA + CoA in the cytosol. Acetyl Coenzyme A C-Acetyltransferase (EC 2.3.1.9), encoded by (SA05_RS17465 or SA05_RS19100 or WP_001248128.1 or WP_000438781.1) or (WP_000665980.1 or SA05_RS08175 or SA05_RS19100 or SA05_RS17465). Rhea 21039; KEGG R00238; MetaNetX MNXR95194.
- chorismate + L-glutamine -> anthranilate + L-glutamate + H+ + Pyruvate in the cytosol. anthranilate synthase (EC 4.1.3.27), encoded by 1265678.3.1707_2_5.peg or 1265678.3.1708_1.peg. MetaNetX MNXR32743.
- anthranilate + 5-Phospho-alpha-D-ribose 1-diphosphate -> Diphosphate + N-(5-Phospho-D-ribosyl)anthranilate in the cytosol. anthranilate phosphoribosyltransferase (EC 2.4.2.18), encoded by 1265678.3.1707_2_5.peg. MetaNetX MNXR68365.
- N-(5-Phospho-D-ribosyl)anthranilate <-> 1-(2-Carboxyphenylamino)-1-deoxy-D-ribulose 5-phosphate in the cytosol. phosphoribosylanthranilate isomerase (EC 5.3.1.24), encoded by 1265678.3.1706_9_6.peg. MetaNetX MNXR4422.
- 1-(2-Carboxyphenylamino)-1-deoxy-D-ribulose 5-phosphate + H+ -> C-(3-Indolyl)-glycerol 3-phosphate + CO2 + H2O in the cytosol. indole-3-glycerol-phosphate synthase (EC 4.1.1.48), encoded by 1265678.3.1706_9_6.peg. MetaNetX MNXR3091.
- C-(3-Indolyl)-glycerol 3-phosphate + L-serine -> Glyceraldehyde 3-phosphate + H2O + L-tryptophan in the cytosol. tryptophan synthase (indoleglycerol phosphate) (EC 4.2.1.20), encoded by 1265678.3.1704_10.peg or 1265678.3.1705_11.peg. MetaNetX MNXR7565.
- C-(3-Indolyl)-glycerol 3-phosphate <-> Glyceraldehyde 3-phosphate + Indole in the cytosol. (1S,2R)-1-C-(indol-3-yl)glycerol 3-phosphate (EC 4.2.1.20), encoded by (SA05_RS14795 and SA05_RS14800) or SA05_RS23330. MetaNetX MNXR9546.
- Indole + L-serine -> H2O + L-tryptophan in the cytosol. tryptophan synthase (indole) (EC 4.2.1.122, 4.2.1.20), encoded by (SA05_RS14800 and SA05_RS14795) or SA05_RS23330.
- H+ + L-tryptophan -> CO2 + Tryptamine in the cytosol. L-Tryptophan Decarboxy-Lyase (EC 4.1.1.28), encoded by SA05_RS19550 or WP_001005548.1. Rhea 30342; KEGG R00685; MetaNetX MNXR101250.
- chorismate + Ammonium -> anthranilate + H2O + H+ + Pyruvate in the cytosol. anthranilate synthase 2 (EC 4.1.3.27), encoded by (SA05_RS14810 and SA05_RS14815) or SA05_RS23350. MetaNetX MNXR81688.
- 5-(beta-Formylethyl)-4,6-dihydroxypicolinate + H2O + NADP+ <-> 5-(beta-Carboxyethyl)-4,6-dihydroxypicolinate + 2 H+ + NADPH in the cytosol. 5-(2-Formylethyl)-4,6-dihydroxypicolinate: NADP+ Oxidoreductase, encoded by SA05_RS11035 or WP_001289141.1 or WP_000799940.1.
- 5-(beta-Formylethyl)-4,6-dihydroxypicolinate + H2O + NAD+ <-> 5-(beta-Carboxyethyl)-4,6-dihydroxypicolinate + 2 H+ + NADH in the cytosol. 5-(2-Formylethyl)-4,6-dihydroxypicolinate: NAD+ Oxidoreductase, encoded by SA05_RS11035 or WP_000799940.1 or WP_001289141.1.
- 2 3-hydroxyanthranilate + 4 O2 -> Cinnavalininate + 2 Hydrogen peroxide + 4 H+ + 2 superoxide in the cytosol. Catalase (EC 1.11.1.6), encoded by WP_000019105.1 or SA05_RS23995 or SA05_RS18400. KEGG R02670.
- cis,cis-2-amino-3-(3-oxoprop-1-enyl)but-2-enedioate + H+ -> 2-aminomuconate 6-semialdehyde(1-) + CO2 in the cytosol. Picolinic Acid Decarboxylase (EC 4.1.1.45), encoded by WP_001265689.1. Rhea 16560; KEGG R04323; MetaNetX MNXR102410.

Genes: WP_001005548.1, SA05_RS19550, SA05_RS17465, SA05_RS19100, WP_001248128.1, WP_000438781.1, WP_000665980.1, SA05_RS08175, 1265678.3.1707_2_5.peg, 1265678.3.1708_1.peg, SA05_RS14810, SA05_RS14815, SA05_RS23350, SA05_RS11035, WP_001289141.1, WP_000799940.1, WP_000019105.1, SA05_RS23995, SA05_RS18400, 1265678.3.1706_9_6.peg, WP_001265689.1, 1265678.3.1704_10.peg, 1265678.3.1705_11.peg, SA05_RS14800, SA05_RS14795, SA05_RS23330